# DNA replication - Candidatus Portiera aleyrodidarum BT-QVLC
KEGG pathway plo03030
Organism: Candidatus Portiera aleyrodidarum BT-QVLC (Prokaryotes > Bacteria > other Gammaproteobacteria > Portiera)
Genes are placed on KEGG's reference pathway by orthology. The organism may not use every step.
Class: Genetic Information Processing > Replication and repair

[Genes]
  C548_118: replicative DNA helicase [K02314; EC 5.6.2.3]
  C548_166: DNA polymerase III subunit alpha [K02337; EC 2.7.7.7]
